Pathway: Citrate cycle (TCA cycle) - Burkholderia thailandensis 2002721643
KEGG pathway bthl00020
Organism: Burkholderia thailandensis 2002721643 (Prokaryotes > Bacteria > Betaproteobacteria > Burkholderia)
The steps and any description are KEGG's general ones. This genome's genes are matched to them by orthology.
Class: Metabolism > Carbohydrate metabolism

The citrate cycle (TCA cycle, Krebs cycle) is an important aerobic pathway for the final steps of the oxidation of carbohydrates and fatty acids. The cycle starts with acetyl-CoA, the activated form of acetate, derived from glycolysis and pyruvate oxidation for carbohydrates and from beta oxidation of fatty acids. The two-carbon acetyl group in acetyl-CoA is transferred to the four-carbon compound of oxaloacetate to form the six-carbon compound of citrate. In a series of reactions two carbons in citrate are oxidized to CO2 and the reaction pathway supplies NADH for use in the oxidative phosphorylation and other metabolic processes. The pathway also supplies important precursor metabolites including 2-oxoglutarate. At the end of the cycle the remaining four-carbon part is transformed back to oxaloacetate. According to the genome sequence data, many organisms seem to lack genes for the full cycle, but contain genes for specific segments.

[Citrate cycle (TCA cycle, Krebs cycle) (module M00009, complete in this genome)]
1. Acetyl-CoA + Oxaloacetate <=> Citrate. Citrate + CoA <=> Acetyl-CoA + H2O + Oxaloacetate (R00351, EC 2.3.3.1, 2.3.3.5). Catalysed by citrate synthase: BG87_3143, gltA (BG87_3412); 2-methylcitrate synthase: BG87_4931.
2. Citrate <=> Isocitrate. Citrate <=> cis-Aconitate + H2O (R01325, EC 4.2.1.3). Catalysed by aconitate hydratase: acnA (BG87_3401). Then: Isocitrate <=> cis-Aconitate + H2O (R01900, EC 4.2.1.3). Catalysed by aconitate hydratase: acnA. Alternatively: Citrate <=> Isocitrate (R01324, EC 4.2.1.3). Catalysed by aconitate hydratase: acnA.
3. Isocitrate => 2-Oxoglutarate. Isocitrate + NADP+ <=> Oxalosuccinate + NADPH + H+ (R01899, EC 1.1.1.42). Catalysed by isocitrate dehydrogenase: icd (BG87_3136). Then: Oxalosuccinate <=> 2-Oxoglutarate + CO2 (R00268, EC 1.1.1.42). Catalysed by isocitrate dehydrogenase: icd. Alternatively: Isocitrate + NADP+ <=> 2-Oxoglutarate + CO2 + NADPH + H+ (R00267, EC 1.1.1.42). Catalysed by isocitrate dehydrogenase: icd.
4. 2-Oxoglutarate + Enzyme N6-(lipoyl)lysine => [Dihydrolipoyllysine-residue succinyltransferase] S-succinyldihydrolipoyllysine. 2-Oxoglutarate + Thiamin diphosphate <=> 3-Carboxy-1-hydroxypropyl-ThPP + CO2 (R00621, EC 1.2.4.2). Catalysed by 2-oxoglutarate dehydrogenase E1 component: sucA (BG87_2451). Then: 3-Carboxy-1-hydroxypropyl-ThPP + Enzyme N6-(lipoyl)lysine <=> [Dihydrolipoyllysine-residue succinyltransferase] S-succinyldihydrolipoyllysine + Thiamin diphosphate (R03316, EC 1.2.4.2). Catalysed by 2-oxoglutarate dehydrogenase E1 component: sucA. Alternatively: 2-Oxoglutarate + Enzyme N6-(lipoyl)lysine <=> [Dihydrolipoyllysine-residue succinyltransferase] S-succinyldihydrolipoyllysine + CO2 (R01700, EC 1.2.4.2). Catalysed by 2-oxoglutarate dehydrogenase E1 component: sucA.
5. [Dihydrolipoyllysine-residue succinyltransferase] S-succinyldihydrolipoyllysine <=> Succinyl-CoA + Enzyme N6-(dihydrolipoyl)lysine. Succinyl-CoA + Enzyme N6-(dihydrolipoyl)lysine <=> CoA + [Dihydrolipoyllysine-residue succinyltransferase] S-succinyldihydrolipoyllysine (R02570, EC 2.3.1.61). Catalysed by 2-oxoglutarate dehydrogenase E2 component (dihydrolipoamide succinyltransferase): sucB (BG87_2450).
6. Enzyme N6-(dihydrolipoyl)lysine <=> Enzyme N6-(lipoyl)lysine. Enzyme N6-(dihydrolipoyl)lysine + NAD+ <=> Enzyme N6-(lipoyl)lysine + NADH + H+ (R07618, EC 1.8.1.4). Catalysed by dihydrolipoyl dehydrogenase: lpdA (BG87_1771), lpdA (BG87_2449), lpdA (BG87_5045).
7. Succinyl-CoA <=> Succinate. ATP + Succinate + CoA <=> ADP + Orthophosphate + Succinyl-CoA (R00405, EC 6.2.1.5). Catalysed by succinyl-CoA synthetase alpha subunit: sucD (BG87_3249); succinyl-CoA synthetase beta subunit: sucC (BG87_3250). Alternatively: Succinyl-CoA + Acetate <=> Acetyl-CoA + Succinate (R10343, EC 2.8.3.18). Catalysed by succinyl-CoA:acetate CoA-transferase: BG87_4642.
8. Succinate <=> Fumarate. Quinone + Succinate <=> Hydroquinone + Fumarate (R02164, EC 1.3.5.1). Catalysed by succinate dehydrogenase flavoprotein subunit: sdhA (BG87_3409); succinate dehydrogenase iron-sulfur subunit: BG87_3410, BG87_5487; succinate dehydrogenase cytochrome b subunit: sdhC (BG87_3407); succinate dehydrogenase membrane anchor subunit: sdhD (BG87_3408).
9. Fumarate <=> (S)-Malate. (S)-Malate <=> Fumarate + H2O (R01082, EC 4.2.1.2). Catalysed by fumarate hydratase, class I: BG87_4755; fumarate hydratase, class II: fumC (BG87_1583).
10. (S)-Malate <=> Oxaloacetate. (S)-Malate + NAD+ <=> Oxaloacetate + NADH + H+ (R00342, EC 1.1.1.37). Catalysed by malate dehydrogenase: mdh (BG87_3405), mdh (BG87_4360).

[Pyruvate oxidation, pyruvate => acetyl-CoA (module M00307, complete in this genome)]
1. Pyruvate + Thiamin diphosphate => 2-(alpha-Hydroxyethyl)thiamine diphosphate. Pyruvate + Thiamin diphosphate <=> 2-(alpha-Hydroxyethyl)thiamine diphosphate + CO2 (R00014, EC 1.2.4.1). Catalysed by pyruvate dehydrogenase E1 component subunit alpha: pdhA (BG87_3671); pyruvate dehydrogenase E1 component subunit beta: BG87_3672; pyruvate dehydrogenase E1 component: aceE (BG87_1769), aceE (BG87_3416).
2. 2-(alpha-Hydroxyethyl)thiamine diphosphate + Enzyme N6-(lipoyl)lysine <=> [Dihydrolipoyllysine-residue acetyltransferase] S-acetyldihydrolipoyllysine + Thiamin diphosphate (R03270, EC 1.2.4.1). Catalysed by pyruvate dehydrogenase E1 component subunit alpha: pdhA; pyruvate dehydrogenase E1 component subunit beta: BG87_3672; pyruvate dehydrogenase E1 component: aceE.
3. [Dihydrolipoyllysine-residue acetyltransferase] S-acetyldihydrolipoyllysine <=> Acetyl-CoA + Enzyme N6-(dihydrolipoyl)lysine. Acetyl-CoA + Enzyme N6-(dihydrolipoyl)lysine <=> CoA + [Dihydrolipoyllysine-residue acetyltransferase] S-acetyldihydrolipoyllysine (R02569, EC 2.3.1.12). Catalysed by pyruvate dehydrogenase E2 component (dihydrolipoyllysine-residue acetyltransferase): aceF (BG87_1770), BG87_3673.
  Alternative to steps 1-3: Pyruvate => Acetyl-CoA. Pyruvate + CoA + NAD+ <=> Acetyl-CoA + CO2 + NADH + H+ (R00209, EC 1.2.1.104). Catalysed by pyruvate dehydrogenase E1 component subunit alpha: pdhA; pyruvate dehydrogenase E1 component subunit beta: BG87_3672; pyruvate dehydrogenase E1 component: aceE; dihydrolipoyl dehydrogenase: lpdA; pyruvate dehydrogenase E2 component (dihydrolipoyllysine-residue acetyltransferase): aceF, BG87_3673.
4. Enzyme N6-(dihydrolipoyl)lysine <=> Enzyme N6-(lipoyl)lysine. Reaction R07618 (lpdA), as in step 6 of module M00009.

[Further reactions]
  Oxaloacetate => Phosphoenolpyruvate. GTP + Oxaloacetate <=> GDP + Phosphoenolpyruvate + CO2 (R00431, EC 4.1.1.32). Catalysed by phosphoenolpyruvate carboxykinase (GTP): BG87_2705.
  Oxaloacetate => Phosphoenolpyruvate. ITP + Oxaloacetate <=> IDP + Phosphoenolpyruvate + CO2 (R00726, EC 4.1.1.32). Catalysed by phosphoenolpyruvate carboxykinase (GTP): BG87_2705.

[Compounds on the reference map, across all species]
Pyruvate; Acetyl-CoA; 2-Oxoglutarate; Oxaloacetate; Succinate; Thiamin diphosphate; Phosphoenolpyruvate; Succinyl-CoA; Fumarate; (S)-Malate; Citrate; Isocitrate; cis-Aconitate; 2-(alpha-Hydroxyethyl)thiamine diphosphate; Oxalosuccinate; 3-Carboxy-1-hydroxypropyl-ThPP; Enzyme N6-(lipoyl)lysine; Enzyme N6-(dihydrolipoyl)lysine; [Dihydrolipoyllysine-residue succinyltransferase] S-succinyldihydrolipoyllysine; [Dihydrolipoyllysine-residue acetyltransferase] S-acetyldihydrolipoyllysine

[Modules complete in this genome]
  Citrate cycle, first carbon oxidation, oxaloacetate => 2-oxoglutarate (M00010)
  Citrate cycle, second carbon oxidation, 2-oxoglutarate => oxaloacetate (M00011)
  Gluconeogenesis, oxaloacetate => fructose-6P (M00003)
  Citrate cycle (TCA cycle, Krebs cycle) (M00009)
  Pyruvate oxidation, pyruvate => acetyl-CoA (M00307)
  Methylcitrate cycle (M00982)

[Related pathways]
  Glycolysis / Gluconeogenesis; Ascorbate and aldarate metabolism; Fatty acid biosynthesis; Fatty acid degradation; Oxidative phosphorylation; Arginine biosynthesis; Alanine, aspartate and glutamate metabolism; Valine, leucine and isoleucine degradation; Tyrosine metabolism; D-Amino acid metabolism; Glyoxylate and dicarboxylate metabolism
